A KEGG organism pathway
Organism: Brevundimonas sp. LM2 (Prokaryotes > Bacteria > Alphaproteobacteria > Brevundimonas)
The steps and any description are KEGG's general ones. This genome's genes are matched to them by orthology.

Genes
  BZG35_12630: DNA-directed RNA polymerase subunit beta [K03043; EC 2.7.7.6]
  BZG35_12625: DNA-directed RNA polymerase subunit beta' [K03046; EC 2.7.7.6]
  BZG35_06920: DNA-directed RNA polymerase subunit alpha [K03040; EC 2.7.7.6]
  BZG35_11330: DNA-directed RNA polymerase subunit omega [K03060; EC 2.7.7.6]

The pathway described above: RNA polymerase - Brevundimonas sp. LM2
KEGG pathway brl03020
Class: Genetic Information Processing > Transcription
